Organism: Homo sapiens
Category: Metabolic

Description:
A triglyceride (TG, triacylglycerol, TAG, or triacylglyceride) is an ester derived from glycerol and three fatty acids. Triglycerides are the main constituents of body fat in humans and other animals, as well as vegetable fat. They are also present in the blood to enable the bidirectional transference of adipose fat and blood glucose from the liver, and are a major component of human skin oils. (Wikipedia) De novo biosynthesis of triglycerides is also known as the phosphatidic acid pathway, and it is mainly associated with the liver and adipose tissue. All membrane-localized enzymes are coloured dark green in the image. First, dihydroxyacetone phosphate (or glycerone phosphate) from glycolysis is used by the cytosolic enzyme glycerol-3-phosphate dehydrogenase [NAD(+)] to synthesize sn-glycerol 3-phosphate. Second, the mitochondrial outer membrane enzyme glycerol-3-phosphate acyltransferase esterifies an acyl-group to the sn-1 position of sn-glycerol 3-phosphate to form 1-acyl-sn-glycerol 3-phosphate (lysophosphatidic acid or LPA). The next three steps are localized to the endoplasmic reticulum membrane. The enzyme 1-acyl-sn-glycerol-3-phosphate acyltransferase converts LPA into phosphatidic acid (1,2-diacyl-sn-glycerol 3-phosphate) by esterifying an acyl-group to the sn-2 position of the glycerol backbone. Next, magnesium-dependent phosphatidate phosphatase catalyzes the conversion of phosphatidic acid into diacylglycerol. Last, the enzyme diacylglycerol O-acyltransferase synthesizes triacylglycerol from diacylglycerol and a fatty acyl-CoA.

Reactions and transport:
1. NADH + Dihydroxyacetone phosphate + Hydrogen Ion => NAD + Glycerol 3-phosphate; enzyme: Glycerol-3-phosphate dehydrogenase [NAD(+)], cytoplasmic (GPD1)
2. Heneicosanoyl-CoA + Glycerol 3-phosphate => Coenzyme A + LPA(21:0/0:0); enzyme: Glycerol-3-phosphate acyltransferase 1, mitochondrial (GPAM)
3. LPA(21:0/0:0) + Palmityl-CoA => Coenzyme A + PA(21:0/16:0); enzyme: 1-acyl-sn-glycerol-3-phosphate acyltransferase alpha (AGPAT1)
4. Water + PA(21:0/16:0) => DG(21:0/16:0/0:0) + Phosphate; enzyme: Phosphatidate phosphatase LPIN1 (LPIN1)
5. DG(21:0/16:0/0:0) + Anteisopentadecanoyl-CoA => Coenzyme A + TG(21:0/16:0/a-15:0); enzyme: Diacylglycerol O-acyltransferase 1 (DGAT1)

Linked pathways:
Glycolysis via Dihydroxyacetone phosphate

Proteins:
Glycerol-3-phosphate acyltransferase 1, mitochondrial (GPAM, Q9HCL2); Glycerol-3-phosphate dehydrogenase [NAD(+)], cytoplasmic (GPD1, P21695); 1-acyl-sn-glycerol-3-phosphate acyltransferase alpha (AGPAT1, Q99943); Diacylglycerol O-acyltransferase 1 (DGAT1, O75907); Phosphatidate phosphatase LPIN1 (LPIN1, Q14693)

Metabolites:
Anteisopentadecanoyl-CoA; Coenzyme A; DG(21:0/16:0/0:0); Dihydroxyacetone phosphate; Glycerol 3-phosphate; Heneicosanoyl-CoA; Hydrogen Ion; LPA(21:0/0:0); NAD; NADH; PA(21:0/16:0); Palmityl-CoA; Phosphate; TG(21:0/16:0/a-15:0); Water

References:
PMID 18238778, PMID 21873652, PMID 16214399, PMID 8944226, PMID 24549054, PMID 7772607, PMID 14702039, PMID 17974005

Pathway: De Novo Triacylglycerol Biosynthesis TG(21:0/16:0/a-15:0) (SMP0035383, PW036285)